EMBL GEMs Fervidobacterium thailandensis FC2004: genome-scale metabolic model of Fervidobacterium thailandensis FC2004
Built automatically with CarveMe from the RefSeq genome (Machado et al. 2018, PMID 30192979).

The model has 998 reactions, 786 metabolites and 465 genes. Metabolites by compartment: cytosol 597, periplasm 100, extracellular space 89.
The model file names no subsystems; reactions are grouped by the subsystem or pathway that their identifiers have in BiGG, VMH, KEGG or MetaCyc, so a group may be only a fragment of its pathway.

Subsystems (reactions, genes):
- Glycerophospholipid metabolism: 106, 13
- Exchange and demand reactions: 89, 0
- Nucleotide Salvage Pathway: 84, 39
- Cofactor and Prosthetic Group Biosynthesis: 63, 44
- Cell Envelope Biosynthesis: 63, 16
- Transport, Inner Membrane: 59, 13
- Transport: 58, 65
- Alternate Carbon Metabolism: 54, 45
- Membrane Lipid Metabolism: 37, 8
- Transport, extracellular: 20, 11
- Purine and Pyrimidine Biosynthesis: 20, 22
- Tyrosine, Tryptophan, and Phenylalanine Metabolism: 19, 26
- Inorganic Ion Transport and Metabolism: 18, 4
- Glycolysis / Gluconeogenesis: 18, 20
- Arginine and proline metabolism: 17, 11
- Transport, Outer Membrane Porin: 15, 0
- Folate Metabolism: 14, 10
- Histidine metabolism: 14, 15
- Threonine and Lysine Metabolism: 12, 10
- Reactions with no subsystem: 10, 12
- Murein Biosynthesis: 10, 3
- Murein Recycling: 9, 5
- Methionine Metabolism: 9, 8
- Fatty acid synthesis: 9, 5
- Membrane Metabolism: 9, 0
- Cysteine Metabolism: 8, 7
- Pyruvate metabolism: 7, 6
- Nitrogen metabolism: 7, 4
- Glycine and Serine Metabolism: 7, 7
- Energy Metabolism: 7, 15
- Pentose phosphate pathway: 7, 7
- Galactose metabolism: 6, 3
- Alanine and Aspartate Metabolism: 5, 5
- Amino acids and related molecules: 5, 3
- Pyrimidine metabolism: 5, 4
- NAD Metabolism: 5, 4
- Lipids: 4, 1
- Lysine biosynthesis: 4, 4
- Methylglyoxal Metabolism: 4, 3
- Starch and sucrose metabolism: 4, 2
- Central Metabolism: 4, 6
- Aromatic Compound degradation: 3, 0
- Starch metabolism: 3, 2
- Butanoate metabolism: 3, 3
- Citric Acid Cycle: 3, 8
- Valine, leucine, and isoleucine metabolism: 3, 1
- Mannan Metabolism: 3, 0
- Anaplerotic Reactions: 3, 3
- PHAs Metabolism: 2, 0
- Fatty Acid Degradation: 2, 1
- Purine metabolism: 2, 1
- Cellulose Metabolism: 2, 0
- Riboflavin metabolism: 2, 2
- Fatty Acid Metabolism: 2, 0
- Glutamate metabolism: 2, 3
- Biomass and maintenance functions: 2, 3
- Gluconeogenesis: 2, 0
- ATP-driven transport: 2, 8
- Glycogen and sucrose metabolism: 2, 2
- Sulfur metabolism: 2, 0
- Transport, Outer Membrane: 1, 0
- Benzoate degradation: 1, 1
- Pyruvate Met: 1, 1
- Nucleotides: 1, 0
- Thiamine metabolism: 1, 1
- IMP Biosynthesis: 1, 2
- Folate biosynthesis: 1, 1
- Phenylacetyl-CoA pathway: 1, 0
- Pyrimidine catabolism: 1, 1
- Fatty acid activation: 1, 0
- Fructose and mannose metabolism: 1, 1
- Glyoxylate Metabolism: 1, 0
- Glycogen Metabolism: 1, 1
- Nitrite metabolism: 1, 1
- Channel-type facilitator: 1, 3
- Laminarine Metabolism: 1, 0
- Photosynthesis: 1, 1
- Nicotinate and nicotinamide metabolism: 1, 1
- Nitrate Reduction Pathway: 1, 0
- TCA cycle: 1, 1
- Carbohydrates and related molecules: 1, 1
- Phenylalanine metabolism: 1, 0
- Amino Acid Metabolism: 1, 2
- Propanoate metabolism: 1, 2
- Alanine, aspartate and glutamate metabolism: 1, 1
- Oxidative Phosphorylation: 1, 3
- Tryptophan metabolism: 1, 1
- Aminosugar metabolism: 1, 2

Biomass reaction Biomass reaction: 0.000215957 10-Formyltetrahydrofolate + 0.497466 L-Alanine + 0.000215957 S-Adenosyl-L-methionine + 0.286451 L-Arginine + 0.233442 L-Asparagine + 0.233442 L-Aspartate + 52.4155 ATP + 0.00504062 Calcium + 0.00504062 Chloride + 0.000557809 Coenzyme A + 9.68419e-05 Co2+ + 0.129292 CTP + 0.000686609 Cu2+ + 0.0886878 L-Cysteine + 0.0253397 DATP + 0.0261638 DCTP + 0.0261638 DGTP + 0.0253397 DTTP + 0.000215957 Flavin adenine dinucleotide oxidized + 0.00650293 Fe2+ + 0.00756142 Fe3+ + 0.254849 L-Glutamine + 0.254849 L-Glutamate + 0.59329 Glycine + 0.208303 GTP + 47.0666 H2O + 0.0917461 L-Histidine + 0.281354 L-Isoleucine + 0.189029 Potassium + 0.436303 L-Leucine + 0.332324 L-Lysine + 0.148832 L-Methionine + 0.00840103 Magnesium + 0.000215957 5,10-Methylenetetrahydrofolate + 0.000669178 Mn2+ + 9.68419e-05 Menaquinol 8 + 0.00177318 Nicotinamide adenine dinucleotide + 0.000432883 Nicotinamide adenine dinucleotide phosphate + 0.179414 L-Phenylalanine + 0.214074 L-Proline + 0.000215957 Pyridoxal 5'-phosphate + 0.000215957 Riboflavin + 0.208977 L-Serine + 0.004201 Sulfate + 0.000215957 5,6,7,8-Tetrahydrofolate + 0.000215957 Thiamine diphosphate + 0.245675 L-Threonine + 0.0550478 L-Tryptophan + 0.133541 L-Tyrosine + 0.0968419 Undecaprenyl-diphospho-N-acetylmuramoyl-(N-acetylglucosamine)-L-ala-D-glu-meso-2,6-diaminopimeloyl-D-ala-D-ala + 0.139553 UTP + 0.409798 L-Valine + 0.000330231 Zinc => 52.2462 ADP + 52.2462 H+ + 52.242 Phosphate + 0.749462 Diphosphate